One subsystem of Path2Models BMID000000141220, a genome-scale metabolic model of Escherichia coli O81 (strain ED1a): 45 reactions and 100 genes.
The model assigns no subsystems; reactions are grouped by the KEGG pathway of their KEGG reaction, so a group may be only a fragment of its pathway. Arrows are two-way because the pipeline did not curate directions.

1. Acetyl-CoA:acetyl-CoA C-acetyltransferase, EC 2.3.1.16, 2.3.1.9
   CoA + acetoacetyl-CoA(4-) ⇌ 2 acetyl-CoA(4-)  (intracellular)
   Genes: ECED1_2691 or ECED1_3301

2. acetyl-CoA:enzyme N6-(dihydrolipoyl)lysine S-acetyltransferase, EC 2.3.1.12
   dihydrolipoylprotein + acetyl-CoA(4-) ⇌ CoA + [Dihydrolipoyllysine-residue acetyltransferase] S-acetyldihydrolipoyllysine  (intracellular)
   Genes: ECED1_0119 or ECED1_0118 or ECED1_0120 or ECED1_4772

3. R03270, EC 1.2.4.1
   H(+) + [Dihydrolipoyllysine-residue acetyltransferase] S-acetyldihydrolipoyllysine + Thiamine diphosphate ⇌ 2-Hydroxyethyl-ThPP + Enzyme N6-(lipoyl)lysine  (intracellular)
   Genes: ECED1_0118 or ECED1_0119 or ECED1_0120 or ECED1_4772

4. pyruvate:thiamin diphosphate acetaldehydetransferase (decarboxylating), EC 1.2.4.1, 2.2.1.6, 4.1.1.1
   H(+) + H(+) + pyruvate + Thiamine diphosphate ⇌ CO(2) + 2-Hydroxyethyl-ThPP  (intracellular)
   Genes: ECED1_0118 or ECED1_0079 or ECED1_0080 or ECED1_4366 or ECED1_4367 or ECED1_4454 or ECED1_4455 or ECED1_0119 or ECED1_0120 or ECED1_4772 or MetaCyc_GJCU_854_MONOMER or MetaCyc_GJCU_123_MONOMER

5. ATP:oxaloacetate carboxy-lyase (transphosphorylating;phosphoenolpyruvate-forming), EC 4.1.1.49
   CO(2) + ADP + phosphoenolpyruvate ⇌ ATP + oxaloacetate  (intracellular)
   Genes: ECED1_4063 or ECED1_4661 or MetaCyc_GJCU_4108_MONOMER

6. (S)-malate:NAD+ oxidoreductase, EC 1.1.1.299, 1.1.1.37, 1.1.1.38
   H(+) + NADH(2-) + oxaloacetate ⇌ NAD(+) + (S)-malate  (intracellular)
   Genes: ECED1_3886 or MetaCyc_GJCU_3936_MONOMER

7. (S)-malate hydro-lyase (fumarate-forming), EC 4.2.1.2
   H2O + fumarate(2-) ⇌ (S)-malate  (intracellular)
   Genes: ECED1_1810 or ECED1_1811 or ECED1_4855 or MetaCyc_GJCU_1831_MONOMER or MetaCyc_GJCU_1832_MONOMER or MetaCyc_GJCU_4900_MONOMER

8. (S)-malate:NAD+ oxidoreductase (decarboxylating), EC 1.1.1.38, 1.1.1.39, 1.1.1.40, 4.1.1.3
   NAD(+) + (S)-malate ⇌ NADH(2-) + CO(2) + pyruvate  (intracellular)
   Genes: ECED1_1632 or ECED1_2896 or MetaCyc_GJCU_1659_MONOMER

9. phosphate:oxaloacetate carboxy-lyase (adding phosphate;phosphoenolpyruvate-forming), EC 4.1.1.31
   H(+) + oxaloacetate + phosphate ⇌ CO(2) + H2O + phosphoenolpyruvate  (intracellular)
   Genes: ECED1_4661 or ECED1_4063

10. (S)-Malate:NADP+ oxidoreductase(oxaloacetate-decarboxylating), EC 1.1.1.38, 1.1.1.39, 1.1.1.40, 4.1.1.3
   CO(2) + pyruvate + NADPH ⇌ NADP(+) + (S)-malate  (intracellular)
   Genes: ECED1_2896 or MetaCyc_GJCU_2933_MONOMER

11. (S)-Malate:(acceptor) oxidoreductase, EC 1.1.5.4, 1.1.99.16
   H(+) + FAD + (S)-malate ⇌ H(+) + FADH2 + oxaloacetate  (intracellular)
   Genes: ECED1_2676

12. (S)-Lactate:oxaloacetate oxidoreductase, EC 1.1.99.7
   pyruvate + (S)-malate ⇌ (S)-lactate + oxaloacetate  (intracellular)
   Genes: ECED1_4291

13. (S)-lactaldehyde:NAD+ oxidoreductase, EC 1.2.1.-, 1.2.1.21, 1.2.1.22
   H2O + (S)-lactaldehyde + NAD(+) ⇌ 2 H(+) + NADH(2-) + (S)-lactate  (intracellular)
   Genes: ECED1_1573 or MetaCyc_GJCU_1600_MONOMER or MetaCyc_GJCU_4317_MONOMER

14. (S)-Lactate:ferricytochrome-c 2-oxidoreductase, EC 1.1.2.3
   2 H(+) + pyruvate + 2 ferrocytochrome c ⇌ (S)-lactate + 2 ferricytochrome c  (intracellular)
   Genes: ECED1_4291

15. (S)-Lactate:NAD+ oxidoreductase, EC 1.1.1.27
   H(+) + NADH(2-) + pyruvate ⇌ (S)-lactate + NAD(+)  (intracellular)
   Genes: ECED1_4291 or MetaCyc_GJCU_3936_MONOMER

16. enzyme N6-(dihydrolipoyl)lysine:NAD+ oxidoreductase, EC 1.8.1.4
   H(+) + NADH(2-) + Enzyme N6-(lipoyl)lysine ⇌ dihydrolipoylprotein + NAD(+)  (intracellular)
   Genes: ECED1_0120 or ECED1_4772 or ECED1_0695 or ECED1_0696 or ECED1_4771 or ECED1_0118 or ECED1_0119

17. acetaldehyde:NAD+ oxidoreductase (CoA-acetylating), EC 1.2.1.10
   H(+) + NADH(2-) + acetyl-CoA(4-) ⇌ CoA + acetaldehyde + NAD(+)  (intracellular)
   Genes: ECED1_0379 or ECED1_1392 or ECED1_2888 or MetaCyc_GJCU_3502_MONOMER or MetaCyc_GJCU_381_MONOMER or MetaCyc_GJCU_1417_MONOMER

18. Acetaldehyde:NAD+ oxidoreductase, EC 1.17.1.4, 1.2.1.18, 1.2.1.19, 1.2.1.21, 1.2.1.22, 1.2.1.24, 1.2.1.28, 1.2.1.3, 1.2.1.31, 1.2.1.32, 1.2.1.36, 1.2.1.39, 1.2.1.41, 1.2.1.46, 1.2.1.47, 1.2.1.48, 1.2.1.5, 1.2.1.69, 1.2.1.8, 1.5.1.12
   H2O + acetaldehyde + NAD(+) ⇌ 2 H(+) + NADH(2-) + acetate  (intracellular)
   Genes: MetaCyc_GJCU_3502_MONOMER

19. ATP:acetate phosphotransferase, EC 2.7.2.1, 2.7.2.15
   acetyl phosphate(2-) + ADP ⇌ acetate + ATP  (intracellular)
   Genes: ECED1_2760 or MetaCyc_GJCU_2080_MONOMER or MetaCyc_GJCU_2791_MONOMER or MetaCyc_GJCU_3499_MONOMER or MetaCyc_GJCU_3826_MONOMER

20. pyruvate:ubiquinone oxidoreductase, EC 1.2.5.1
   H2O + pyruvate + Ubiquinone ⇌ CO(2) + acetate + Ubiquinol  (intracellular)
   Genes: ECED1_0838

21. ATP:acetate adenylyltransferase, EC 6.2.1.1
   H(+) + acetate + ATP ⇌ diphosphate(3-) + acetyl AMP  (intracellular)
   Genes: ECED1_4797

22. acetyl adenylate:CoA acetyltransferase, EC 6.2.1.1
   H(+) + AMP + acetyl-CoA(4-) ⇌ CoA + acetyl AMP  (intracellular)
   Genes: ECED1_4797

23. diphosphate:acetate phosphotransferase, EC 2.7.2.12
   acetyl phosphate(2-) + phosphate ⇌ diphosphate(3-) + acetate  (intracellular)
   Genes: ECED1_2760

24. Acetyl phosphate phosphohydrolase, EC 3.6.1.7
   H2O + acetyl phosphate(2-) ⇌ H(+) + acetate + phosphate  (intracellular)
   Genes: ECED1_0991

25. Acetate:CoA ligase (ADP-forming), EC 6.2.1.13
   CoA + acetate + ATP ⇌ acetyl-CoA(4-) + ADP + phosphate  (intracellular)
   Genes: ECED1_4797 or MetaCyc_GJCU_3053_MONOMER

26. acetyl-CoA:3-methyl-2-oxobutanoate C-acetyltransferase (thioester-hydrolysing, carboxymethyl-forming), EC 2.3.3.13, 4.1.3.12
   H2O + acetyl-CoA(4-) + 3-methyl-2-oxobutanoate ⇌ H(+) + CoA + (2S)-2-isopropylmalate(2-)  (intracellular)
   Genes: ECED1_0074 or MetaCyc_GJCU_77_MONOMER

27. acetyl-CoA:phosphate acetyltransferase, EC 2.3.1.8
   CoA + acetyl phosphate(2-) ⇌ acetyl-CoA(4-) + phosphate  (intracellular)
   Genes: ECED1_2761 or ECED1_2891 or MetaCyc_GJCU_2928_MONOMER or MetaCyc_GJCU_2792_MONOMER

28. Acetyl-CoA:formate C-acetyltransferase, EC 1.97.1.4, 2.3.1.54
   CoA + pyruvate ⇌ acetyl-CoA(4-) + formate  (intracellular)
   Genes: ECED1_0787 or ECED1_0930 or ECED1_3461 or ECED1_3779 or ECED1_4656 or ECED1_0118 or ECED1_0119 or ECED1_0120 or ECED1_4772 or MetaCyc_GJCU_4699_MONOMER or MetaCyc_GJCU_945_MONOMER or MetaCyc_GJCU_3505_MONOMER or MetaCyc_GJCU_3825_MONOMER

29. acetyl-CoA:glyoxylate C-acetyltransferase (thioester-hydrolysing, carboxymethyl-forming), EC 2.3.3.9, 4.1.3.2
   H2O + acetyl-CoA(4-) + glyoxylate ⇌ H(+) + CoA + (S)-malate  (intracellular)
   Genes: ECED1_3618 or ECED1_4721 or MetaCyc_GJCU_3661_MONOMER or MetaCyc_GJCU_4768_MONOMER

30. (S)-malate:NADP+ oxidoreductase, EC 1.1.1.299, 1.1.1.82
   H(+) + oxaloacetate + NADPH ⇌ NADP(+) + (S)-malate  (intracellular)
   Genes: ECED1_3886

31. Acetaldehyde:NADP+ oxidoreductase, EC 1.2.1.3, 1.2.1.4, 1.2.1.5
   H2O + NADP(+) + acetaldehyde ⇌ 2 H(+) + acetate + NADPH  (intracellular)
   Genes: MetaCyc_GJCU_3502_MONOMER

32. Acetyl-CoA:carbon-dioxide ligase (ADP-forming), EC 6.4.1.2
   H(+) + malonyl-CoA(5-) + ADP + phosphate ⇌ acetyl-CoA(4-) + ATP + bicarbonate  (intracellular)
   Genes: ECED1_0191 or ECED1_2780 or ECED1_3906 or ECED1_3907

33. pyruvate:ferredoxin 2-oxidoreductase (CoA-acetylating), EC 1.2.7.-, 1.2.7.1
   H(+) + CO(2) + reduced ferredoxin + acetyl-CoA(4-) ⇌ CoA + oxidized ferredoxin + pyruvate  (intracellular)
   Genes: ECED1_0118 or ECED1_0119 or ECED1_0120 or ECED1_0787 or ECED1_0930 or ECED1_3461 or ECED1_3779 or ECED1_4656 or ECED1_4772 or ECED1_1561

34. ATP:pyruvate 2-O-phosphotransferase, EC 2.7.1.40
   pyruvate + ATP ⇌ H(+) + ADP + phosphoenolpyruvate  (intracellular)
   Genes: ECED1_1875 or ECED1_2059 or ECED1_2949 or ECED1_1904 or MetaCyc_GJCU_1896_MONOMER or MetaCyc_GJCU_2085_MONOMER

35. ATP:pyruvate,water phosphotransferase, EC 2.7.9.2
   H2O + pyruvate + ATP ⇌ 2 H(+) + AMP + phosphoenolpyruvate + phosphate  (intracellular)
   Genes: ECED1_1904 or ECED1_1875 or ECED1_2059 or MetaCyc_GJCU_1927_MONOMER

36. NTP:pyruvate O2-phosphotransferase, EC 2.7.1.40
   pyruvate + ribonucleoside triphosphate ⇌ ribonucleoside diphosphate + phosphoenolpyruvate  (intracellular)
   Genes: ECED1_1875 or ECED1_2059 or ECED1_1904

37. GTP:oxaloacetate carboxy-lyase (adding GTP;phosphoenolpyruvate-forming), EC 4.1.1.32
   H(+) + oxaloacetate + GTP ⇌ CO(2) + GDP(2-) + phosphoenolpyruvate  (intracellular)
   Genes: ECED1_4063 or ECED1_4661

38. ITP:oxaloacetate carboxy-lyase (adding ITP; phosphoenolpyruvate-forming), EC 4.1.1.32, 4.1.1.49
   H(+) + CO(2) + phosphoenolpyruvate + IDP ⇌ ITP(3-) + oxaloacetate  (intracellular)
   Genes: ECED1_4063 or ECED1_4661

39. pyruvaldehyde:NAD+ oxidoreductase, EC 1.2.1.22, 1.2.1.23, 1.2.1.8
   H2O + methylglyoxal + NAD(+) ⇌ 2 H(+) + NADH(2-) + pyruvate  (intracellular)
   Genes: ECED1_1573

40. (R)-Lactate:NAD+ oxidoreductase, EC 1.1.1.28
   H(+) + NADH(2-) + pyruvate ⇌ (R)-lactate + NAD(+)  (intracellular)
   Genes: ECED1_1564 or ECED1_2577 or MetaCyc_GJCU_1591_MONOMER or MetaCyc_GJCU_2610_MONOMER

41. (R)-S-Lactoylglutathione hydrolase, EC 3.1.2.6
   H(+) + (R)-lactate + glutathione ⇌ (R)-S-lactoylglutathionate(1-) + H2O  (intracellular)
   Genes: ECED1_0217 or MetaCyc_GJCU_221_MONOMER

42. (R)-S-Lactoylglutathione methylglyoxal-lyase (isomerizing), EC 4.4.1.5
   methylglyoxal + glutathione ⇌ (R)-S-lactoylglutathionate(1-)  (intracellular)
   Genes: ECED1_1851 or MetaCyc_GJCU_1871_MONOMER

43. (R)-Lactaldehyde:NAD+ 2-oxidoreductase, EC 1.2.1.21, 1.2.1.23
   H2O + NAD(+) + (R)-lactaldehyde ⇌ 2 H(+) + NADH(2-) + (R)-lactate  (intracellular)

44. (R)-Lactaldehyde:NAD+ oxidoreductase, EC 1.1.1.21, 1.1.1.78, 1.1.1.79
   H(+) + NADH(2-) + methylglyoxal ⇌ NAD(+) + (R)-lactaldehyde  (intracellular)
   Genes: ECED1_1177

45. Succinate:ubiquinone oxidoreductase, EC 1.3.5.1
   succinate(2-) + Ubiquinone ⇌ Ubiquinol + fumarate(2-)  (intracellular)
   Genes: ECED1_0691 or ECED1_0692 or ECED1_0693 or ECED1_0694 or ECED1_4940 or ECED1_4941 or ECED1_4942 or ECED1_4943

Genes: ECED1_0118, ECED1_0079, ECED1_0080, ECED1_4366, ECED1_4367, ECED1_4454, ECED1_4455, ECED1_0119, ECED1_0120, ECED1_4772, MetaCyc_GJCU_854_MONOMER, MetaCyc_GJCU_123_MONOMER, ECED1_1875, ECED1_2059, ECED1_2949, ECED1_1904, MetaCyc_GJCU_1896_MONOMER, MetaCyc_GJCU_2085_MONOMER, ECED1_0695, ECED1_0696, ECED1_4771, ECED1_4063, ECED1_4661, MetaCyc_GJCU_4108_MONOMER, ECED1_1810, ECED1_1811, ECED1_4855, MetaCyc_GJCU_1831_MONOMER, MetaCyc_GJCU_1832_MONOMER, MetaCyc_GJCU_4900_MONOMER, ECED1_3886, MetaCyc_GJCU_3936_MONOMER, ECED1_2691, ECED1_3301, ECED1_0074, MetaCyc_GJCU_77_MONOMER, ECED1_0379, ECED1_1392, ECED1_2888, MetaCyc_GJCU_3502_MONOMER, MetaCyc_GJCU_381_MONOMER, MetaCyc_GJCU_1417_MONOMER, ECED1_2761, ECED1_2891, MetaCyc_GJCU_2928_MONOMER, MetaCyc_GJCU_2792_MONOMER, ECED1_2760, MetaCyc_GJCU_2080_MONOMER, MetaCyc_GJCU_2791_MONOMER, MetaCyc_GJCU_3499_MONOMER, MetaCyc_GJCU_3826_MONOMER, MetaCyc_GJCU_1927_MONOMER, ECED1_1573, ECED1_1851, MetaCyc_GJCU_1871_MONOMER, ECED1_1564, ECED1_2577, MetaCyc_GJCU_1591_MONOMER, MetaCyc_GJCU_2610_MONOMER, ECED1_0217, MetaCyc_GJCU_221_MONOMER, MetaCyc_GJCU_1600_MONOMER, MetaCyc_GJCU_4317_MONOMER, ECED1_1632, ECED1_2896, MetaCyc_GJCU_1659_MONOMER, ECED1_0787, ECED1_0930, ECED1_3461, ECED1_3779, ECED1_4656, MetaCyc_GJCU_4699_MONOMER, MetaCyc_GJCU_945_MONOMER, MetaCyc_GJCU_3505_MONOMER, MetaCyc_GJCU_3825_MONOMER, MetaCyc_GJCU_2933_MONOMER, ECED1_2676, ECED1_3618, ECED1_4721, MetaCyc_GJCU_3661_MONOMER, MetaCyc_GJCU_4768_MONOMER, ECED1_4291, ECED1_0838, ECED1_4797, ECED1_0191, ECED1_2780, ECED1_3906, ECED1_3907, ECED1_1177, ECED1_0991, ECED1_1561, MetaCyc_GJCU_3053_MONOMER, ECED1_0691, ECED1_0692, ECED1_0693, ECED1_0694, ECED1_4940, ECED1_4941, ECED1_4942, ECED1_4943

Subsystem: Pyruvate metabolism